One subsystem of EMBL GEMs Acaryochloris marina MBIC11017, a genome-scale metabolic model of Acaryochloris marina MBIC11017: 4 reactions and 2 genes.
The model file names no subsystems; reactions are grouped by the subsystem or pathway that their identifiers have in BiGG, VMH, KEGG or MetaCyc, so a group may be only a fragment of its pathway.

- H2O + Trans-2-Methylbut-2-enoyl-CoA ⇌ (S)-3-Hydroxy-2-methylbutyryl-CoA in the cytosol. 2 Methylprop 2 enoyl CoA  2 Methylbut 2 enoyl CoA (EC 4.2.1.17), no gene assigned.
- NAD+ + (S)-3-Hydroxy-2-methylbutyryl-CoA ⇌ H+ + NADH + 2-Methyl-3-acetoacetyl-CoA in the cytosol. 3 hydroxyacyl CoA dehydrogenase  2 Methylacetoacetyl CoA (EC 1.1.1.35), encoded by WP_012162643.1.
- CoA + 2-Methyl-3-acetoacetyl-CoA → Acetyl-CoA + Propanoyl-CoA in the cytosol. 2-Methylacetyl-CoA thiolase (EC 2.3.1.9), encoded by WP_012162644.1.
- (S)-3-Methyl-2-oxopentanoate + CoA + NAD+ → CO2 + NADH + 2-Methylbutanoyl-CoA in the cytosol. 2-oxoisovalerate dehydrogenase (acylating; 3-methyl-2-oxopentanoate) (EC 1.2.1.25), no gene assigned.

Subsystem: Valine, leucine and isoleucine degradation